One subsystem of AGORA2 Lactobacillus plantarum subsp plantarum ST III, a genome-scale metabolic model of Lactobacillus plantarum subsp plantarum ST III, version 2.01: 4 reactions and 2 genes.
Reactions are grouped by the subsystem they have in other AGORA2 strains.

1. Myo-Inositol 1-Phosphatase, EC 3.1.3.25
   H2O + 1D-myo-inositol 1-phosphate(2-) -> myo-inositol + phosphate  (cytoplasm)
   Genes: LPST_RS08850

2. Myo-Inositol 3-Phosphatase, EC 3.1.3.25
   H2O + 1D-myo-inositol 3-phosphate(2-) -> myo-inositol + phosphate  (cytoplasm)
   Genes: LPST_RS08850

3. Myo-Inositol 4-Phosphatase, EC 3.1.3.25
   H2O + 1D-myo-inositol 4-phosphate(2-) -> myo-inositol + phosphate  (cytoplasm)
   Genes: LPST_RS08850

4. ATP:1-phosphatidyl-1D-myo-inositol-4-phosphate 5-phosphotransferase
   ATP + 1-phosphatidyl-1D-myo-inositol 4-phosphate(3-) <-> ADP + H+ + phosphatidylinositol 4,5-bisphosphate  (cytoplasm)
   Genes: C7M33_RS14810

Subsystem: Inositol phosphate metabolism